RU47_model (JuanJ092/RU47-modelos): Lysine metabolism
Organism: an organism or community that the file does not name
16 reactions and 17 genes.
The model file names no subsystems; reactions are grouped by the subsystem or pathway that their identifiers have in BiGG, VMH, KEGG or MetaCyc, so a group may be only a fragment of its pathway.

1. Lysine oxygenase (LYSMO), EC 1.13.12.2
   L-Lysine + O2 → 5-Aminopentanamide + CO2 + H2O + H+  (cytosol)
   Genes: WP_057713046.1

2. 5 aminopentanamide amidohydrolase (APENTAMAH2)
   5-Aminopentanamide + H2O + H+ → 5-Aminopentanoate + Ammonium  (cytosol)
   Genes: WP_057713045.1

3. 5-aminopentanoate:2-oxoglutarate aminotransferase (APTNAT), EC 2.6.1.48
   5-Aminopentanoate + 2-Oxoglutarate ⇌ L-Glutamate + 5-Oxopentanoate  (cytosol)
   Genes: WP_007994487.1

4. 2 aminoadipate transaminase (AATA), EC 2.6.1.39
   2 Oxoadipate + L-Glutamate ⇌ L 2 Aminoadipate + 2-Oxoglutarate  (cytosol)
   Genes: WP_090454998.1 or WP_090457255.1

5. Glutarate-semialdehyde:NAD+ oxidoreductase (OXPTNDH), EC 1.2.1.20
   H2O + Nicotinamide adenine dinucleotide + 5-Oxopentanoate ⇌ Glutarate + 2 H+ + Nicotinamide adenine dinucleotide - reduced  (cytosol)
   Genes: WP_090452425.1 or WP_090456526.1

6. Glutaryl-CoA synthetase (GLCOAS), EC 6.2.1.6
   ATP + Coenzyme A + Glutarate → ADP + Glutaryl-CoA mitochondria + Phosphate  (cytosol)

7. Glutaryl CoAdihydrolipoamide S succinyltransferase (GLCOASYNT), EC 2.3.1.61
   S-Glutaryldihydrolipoamide + Coenzyme A ⇌ Dihydrolipoamide + Glutaryl-CoA mitochondria  (cytosol)
   Genes: WP_090453893.1

8. Glutaryl-CoA dehydrogenase (citosol) (GLUTCOADHc), EC 1.3.8.6, 1.3.99.7
   Flavin adenine dinucleotide oxidized + Glutaryl-CoA mitochondria + H+ → Crotonoyl-CoA + CO2 + Flavin adenine dinucleotide reduced  (cytosol)
   Genes: WP_008053124.1

9. Lysine racemase (LYSRC), EC 5.1.1.5, 5.1.1.9
   L-Lysine ⇌ D-Lysine  (cytosol)
   Genes: WP_090456287.1

10. D Amino acid dehydrogenase (DLYSAD)
   Flavin adenine dinucleotide oxidized + H2O + D-Lysine → 6-Amino-2-oxohexanoate + Flavin adenine dinucleotide reduced + Ammonium  (cytosol)
   Genes: WP_057716537.1 or WP_090451911.1 or WP_090457579.1

11. PPD2CSPp spontaneous cyclization reaction (AOXHEXCYCL)
   6-Amino-2-oxohexanoate → Delta1-Piperideine-2-carboxylate + H2O  (cytosol)
   Genes: none (spontaneous)

12. L PipecolateNADP 2 oxidoreductase (1PPDCRc), EC 1.5.1.1, 1.5.1.21, 1.5.1.25
   Delta1-Piperideine-2-carboxylate + H+ + Nicotinamide adenine dinucleotide phosphate - reduced → L-pipecolic acid; piperidine-2-carboxylic acid + Nicotinamide adenine dinucleotide phosphate  (cytosol)
   Genes: WP_090455399.1

13. L Pipecolateoxygen 1 6 oxidoreductase (LPCOXc), EC 1.5.3.7
   L-pipecolic acid; piperidine-2-carboxylic acid + O2 → Hydrogen peroxide + H+ + 2,3,4,5-Tetrahydropyridine-2-carboxylate  (cytosol)
   Genes: WP_057712223.1

14. AAPSAS (AADSACYCL), EC 1.2.1.31, 1.4.1.18
   H2O + H+ + 2,3,4,5-Tetrahydropyridine-2-carboxylate ⇌ L 2 Aminoadipate 6 semialdehyde  (cytosol)
   Genes: none (spontaneous)

15. L-aminoadipate-semialdehyde dehydrogenase (NADH) (AASAD3), EC 1.2.1.31
   L 2 Aminoadipate 6 semialdehyde + H2O + Nicotinamide adenine dinucleotide → L 2 Aminoadipate + 2 H+ + Nicotinamide adenine dinucleotide - reduced  (cytosol)
   Genes: WP_090452838.1

16. 2 Oxoadipatelipoamde 2 oxidoreductase decarboxylating and acceptor succinylating (OXOADLR), EC 1.2.4.2
   2 Oxoadipate + H+ + Lipoamide → S-Glutaryldihydrolipoamide + CO2  (cytosol)
   Genes: WP_056721685.1